Propanoate metabolism in Acinetobacter baumannii NIPH 528
Subsystem of AGORA2 Acinetobacter baumannii NIPH 528, a genome-scale metabolic model of Acinetobacter baumannii NIPH 528, version 2.01. It holds 8 reactions and 10 genes.

1. Acetoacetyl Coenzyme A:Acetate Coa-Transferase, EC 6.2.1.16
   Acetoacetate + ATP + Coenzyme A → Acetoacetyl-CoA + AMP + Diphosphate  (cytosol)
   Genes: (F916_RS06250 or F916_RS11385) or (unknown gene and (F916_RS11385 or F916_RS05230 or F916_RS06250))

2. Acetate Coenzyme A Ligase (ADP-Forming), EC 6.2.1.13
   ATP + Coenzyme A + Propionate → ADP + hydrogenphosphate + Propanoyl-CoA  (cytosol)
   Genes: F916_RS21205 and unknown gene

3. 2-Methylcitrate Synthase, EC 2.3.3.5
   Water + Oxaloacetate + Propanoyl-CoA → 2-methylcitrate(3-) + Coenzyme A + proton  (cytosol)
   Genes: F916_RS04650

4. 2-methylcitrate dehydratase, EC 4.2.1.79
   2-methylcitrate(3-) → (Z)-but-2-ene-1,2,3-tricarboxylate + Water  (cytosol)
   Genes: F916_RS04655

5. 2-Methylisocitrate Dehydratase, EC 4.2.1.99
   (Z)-but-2-ene-1,2,3-tricarboxylate + Water ⇌ (2S,3R)-3-hydroxybutane-1,2,3-tricarboxylate  (cytosol)
   Genes: F916_RS15360

6. methylisocitrate lyase, EC 4.1.3.30
   (2S,3R)-3-hydroxybutane-1,2,3-tricarboxylate ⇌ Pyruvate + Succinate  (cytosol)
   Genes: F916_RS04645

7. Phosphate acetyltransferase, EC 2.3.1.8
   hydrogenphosphate + Propanoyl-CoA → Coenzyme A + Propanoyl phosphate  (cytosol)
   Genes: F916_RS06670

8. Propionate kinase, EC 2.7.2.1
   ADP + Propanoyl phosphate ⇌ ATP + Propionate  (cytosol)
   Genes: F916_RS06675

Genes: F916_RS06250, F916_RS11385, F916_RS05230, F916_RS21205, F916_RS04655, F916_RS04645, F916_RS04650, F916_RS15360, F916_RS06675, F916_RS06670